One subsystem of 747.973 (emmamglass/Bacterial_Pathogens_GENRE_Database), a genome-scale metabolic model of Pasteurella multocida: 11 reactions and 10 genes.
The model file names no subsystems; reactions are grouped by the subsystem or pathway that their identifiers have in BiGG, VMH, KEGG or MetaCyc, so a group may be only a fragment of its pathway.
Identifiers like sth:STH1670 are KEGG genes, often of other species, which seem to stand in for this genome's matching genes.

reaction | equation | compartment | EC | gene rule | PMID
(E)-4-hydroxy-3-methylbut-2-en-1-yl-diphosphate:oxidized ferredoxin | 2-C-methyl-D-erythritol2-4-cyclodiphosphate + 2 H+ + 2 Reducedferredoxin <-> H2O + 1-Hydroxy-2-methyl-2-butenyl 4-diphosphate + 2 Oxidizedferredoxin | cytosol | 1.17.7.1 | pdag:4362423_01378 | -
(E)-4-hydroxy-3-methylbut-2-en-1-yl diphosphate reductase | 1-Hydroxy-2-methyl-2-butenyl 4-diphosphate + NADH + H+ -> DMAPP + H2O + NAD | cytosol | 1.17.1.2 | sth:STH1670 or pdag:4362423_01443 | -
(2E,6E)-farnesyl diphosphate synthetase | Isopentenyldiphosphate + DMAPP -> PPi + H+ + Geranyldiphosphate | cytosol | 2.5.1.1 | pdag:4362423_00837 | -
(2E,6E)-farnesyl diphosphate synthase | Geranyldiphosphate + Isopentenyldiphosphate -> Farnesyldiphosphate + PPi + H+ | cytosol | 2.5.1.10 | pdag:4362423_00837 | -
(2E,6E)-Farnesyl-Diphosphate:Isopentenyl-Diphosphate Farnesyltranstransferase (Adding 5 Isopentenyl Units) | 5 Isopentenyldiphosphate + Farnesyldiphosphate -> Farnesylfarnesylgeraniol + 5 PPi + 5 H+ | cytosol | 2.5.1.90 | pdag:4362423_00214 | -
(E)-4-hydroxy-3-methylbut-2-en-1-yl diphosphate reductase | NADPH + H+ + 1-Hydroxy-2-methyl-2-butenyl 4-diphosphate -> H2O + NADP + Isopentenyldiphosphate | cytosol | 1.17.1.2 | sth:STH1670 or pdag:4362423_01443 | -
Di-Trans,Poly-Cis-Decaprenyl-Diphosphate:Isopentenyl-Diphosphate | 7 Isopentenyldiphosphate + trans,trans,cis-Geranylgeranyl diphosphate -> 7 PPi + 7 H+ + Bactoprenyl diphosphate | cytosol | 2.5.1.31 | pdag:4362423_01399 | -
1-Deoxy-D-xylulose-5-phosphate isomeroreductase | NADP + 2-C-methyl-D-erythritol4-phosphate <-> NADPH + H+ + 1-deoxy-D-xylulose5-phosphate | cytosol | 1.1.1.267 | pdag:4362423_01400 | -
Cdp-Me Kinase | ATP + 4--cytidine5-diphospho-2-C-methyl-D-erythritol <-> 2-phospho-4--cytidine5-diphospho-2-C-methyl-D-erythritol + ADP + H+ | cytosol | 2.7.1.148 | pdag:4362423_00616 | -
2-C-methyl-D-erythritol 2,4-cyclodiphosphate synthase | CMP + 2-C-methyl-D-erythritol2-4-cyclodiphosphate -> 2-phospho-4--cytidine5-diphospho-2-C-methyl-D-erythritol | cytosol | 4.6.1.12 | pdag:4362423_01684 | -
CAAX protease | S-Farnesyl protein + H2O <-> Peptide + Protein C-terminal S-farnesyl-L-cysteine | cytosol | 3.4.22.-, 3.4.24.84 | ccoc:CCON33237_0740 | -

Genes: pdag:4362423_01399, sth:STH1670, pdag:4362423_01443, pdag:4362423_00837, pdag:4362423_00214, pdag:4362423_01378, pdag:4362423_01400, pdag:4362423_00616, pdag:4362423_01684, ccoc:CCON33237_0740

Subsystem: Terpenoid backbone biosynthesis